pseudo reaction in an organism or community that the file does not name
Subsystem of Model Exported from COBRA Toolbox (emilpaulitz/PCM), a genome-scale metabolic model of an organism or community that the file does not name. It holds 13 reactions.

- 0.1305 beta-Carotene + [PR010401] Chlorophyll_a + 0.3212 [PR010401] Chlorophyll_b + 0.0112 Zeaxanthin + 0.0112 Antheraxanthin + 0.1497 Lutein + 0.0596 neoxanthin + 0.0112 Violaxanthin => Pigments in the chloroplast. PigmentPool (biomass), no gene assigned.
- 5 H2O, water + 10 Adenosine 5-triphosphate + Nicotinamide adenine dinucleotide + 6 Nicotinamide adenine dinucleotide phosphate - reduced + 2.5 O2, oxygen + Glucose + 5 H+, proton + Pigments + Proteins + Lipid + Starch, X+5 glucose units + Secondary metabolites and precursors prod. in chloroplast => 5 Nicotinamide adenine dinucleotide phosphate + 10 Adenosine 5-diphosphate + 10 Orthophosphate in the chloroplast. BiomassRxn (biomass), no gene assigned.
- 0.252 L-Glutamyl-tRNA(Glu) + 0.301 L-Alanyl-tRNA + 0.262 L-Arginyl-tRNA(Arg) + 0.073 L-Cysteinyl-tRNA(Cys) + 0.267 Glycyl-tRNA(Gly) + 0.341 L-Seryl-tRNA(Ser) + 0.225 L-Lysyl-tRNA + 0.094 L-Methionyl-tRNA + 0.162 L-Asparaginyl-tRNA(Asn) + 0.194 L-Isoleucyl-tRNA(Ile) + 0.257 L-Valyl-tRNA(Val) + 0.209 L-Aspartyl-tRNA(Asp) + 0.105 L-Tyrosyl-tRNA(Tyr) + 0.502 L-Tryptophanyl-tRNA(Trp) + 0.122 L-Prolyl-tRNA(Pro) + 0.147 Glutaminyl-tRNA + 0.094 L-Histidyl-tRNA(His) + 0.377 L-Leucyl-tRNA + 0.156 L-Phenylalanyl-tRNA(Phe) + 0.192 L-Threonyl-tRNA(Thr) => 0.252 tRNA(Glu) + Proteins + 0.301 tRNA(Ala) + 0.262 tRNA(Arg) + 0.073 tRNA(Cys) + 0.267 tRNA(Gly) + 0.341 tRNA(Ser) + 0.225 tRNA(Lys) + 0.094 tRNA(Met) + 0.162 tRNA(Asn) + 0.194 tRNA(Ile) + 0.257 tRNA(Val) + 0.209 tRNA(Asp) + 0.105 tRNA(Tyr) + 0.502 tRNA(Trp) + 0.122 tRNA(Pro) + 0.147 tRNA(Gln) + 0.094 tRNA(His) + 0.377 tRNA(Leu) + 0.156 tRNA(Phe) + 0.192 tRNA(Thr) in the chloroplast. ProteinPool (biomass), no gene assigned.
- Magnesium_cation [cytosol] <=> Magnesium_cation [chloroplast]. Magnesium Exchange, no gene assigned.
- Glucose => alpha-D-Glucose in the chloroplast. Convert general glucose to alpha-glucose, no gene assigned.
- Glucose => beta-D-Glucose in the chloroplast. Convert general glucose to beta-glucose, no gene assigned.
- H2O, water + Adenosine 5-triphosphate => Diphosphate, Pyrophosphate + Adenosine 5-monophosphate + H+, proton in the chloroplast. ATP pyrophosphohydrolase, no gene assigned.
- Nicotinamide adenine dinucleotide + Nicotinamide adenine dinucleotide phosphate - reduced <=> Nicotinamide adenine dinucleotide - reduced + Nicotinamide adenine dinucleotide phosphate in the chloroplast. NADPH:NAD+ oxidoreductase, no gene assigned.
- 0.1 Glutathione [chloroplast] + 0.1 5,6,7,8-Tetrahydrofolate [chloroplast] + 0.1 Geranyl_diphosphate [chloroplast] + 0.1 Geranylgeranyl_diphosphate [chloroplast] + 0.1 Tetrahydropteroyltri-L-glutamate [chloroplast] + 0.1 Plastoquinone-9 [chloroplast] + 0.1 Xanthoxin [cytosol] + 0.1 4-Aminobenzoate; p-ABA [cytosol] + 0.1 trans-Zeatin riboside [cytosol] + 0.1 FMN; Riboflavin-5-phosphate [chloroplast] + 0.1 FAD; Flavin adenine dinucleotide [chloroplast] + 0.1 Riboflavin [cytosol] + 0.1 Phylloquinone [chloroplast] + 0.1 Isoprene [chloroplast] + 0.1 Isochorismate [cytosol] + 0.1 Strigol [cytosol] <=> Secondary metabolites and precursors prod. in chloroplast [chloroplast]. precursorPool (biomass), no gene assigned.
Boundary reactions, chloroplast, leaves the system: H+, proton; H2O, water; (2E,4E,6E)-7-Hydroxy-4-methylhepta-2,4,6-trienal; beta-Ionone.